Butanoate metabolism in Enterococcus saccharolyticus DSM8903
Subsystem of AGORA 1.03 Enterococcus saccharolyticus DSM8903, a genome-scale metabolic model of Enterococcus saccharolyticus DSM8903. It holds 3 reactions and 4 genes.

1. acyl-CoA dehydrogenase (butanoyl-CoA), EC 1.3.1.44, 1.3.1.9, 1.3.99.2
   crotonoyl-CoA(4-) + proton + Nicotinamide adenine dinucleotide - reduced ⇌ Butanoyl-CoA + Nicotinamide adenine dinucleotide  (cytosol)
   Genes: g.1031.peg.1967

2. acyl-CoA dehydrogenase (hexanoyl-CoA), EC 1.3.1.44
   proton + trans-Hex-2-enoyl-CoA + Nicotinamide adenine dinucleotide - reduced ⇌ Hexanoyl-CoA (n-C6:0CoA) + Nicotinamide adenine dinucleotide  (cytosol)
   Genes: g.1031.peg.1967

3. acetoin dehydrogenase complex
   (R)-Acetoin + Coenzyme A + Nicotinamide adenine dinucleotide ⇌ acetaldehyde + Acetyl-CoA + proton + Nicotinamide adenine dinucleotide - reduced  (cytosol)
   Genes: g.1031.peg.2522 and g.1031.peg.2760 and g.1031.peg.2258 and g.1031.peg.2522

Genes: g.1031.peg.1967, g.1031.peg.2522, g.1031.peg.2760, g.1031.peg.2258